# Cardiolipin Biosynthesis CL(16:1(9Z)/18:0/22:5(7Z,10Z,13Z,16Z,19Z)/20:3(11Z,14Z,17Z)) (SMP0209993)

Organism: Homo sapiens
Category: Metabolite Pathway / Metabolic

## Summary
Cardiolipin (CL) is an important component of the inner mitochondrial membrane where it constitutes about 20% of the total lipid composition. It is essential for the optimal function of numerous enzymes that are involved in mitochondrial energy metabolism (Wikipedia). Cardiolipin biosynthesis occurs mainly in the mitochondria, but there also exists an alternative synthesis route for CDP-diacylglycerol that takes place in the endoplasmic reticulum. This second route may supplement this pathway. All membrane-localized enzymes are coloured dark green in the image. First, dihydroxyacetone phosphate (or glycerone phosphate) from glycolysis is used by the cytosolic enzyme glycerol-3-phosphate dehydrogenase [NAD(+)] to synthesize sn-glycerol 3-phosphate. Second, the mitochondrial outer membrane enzyme glycerol-3-phosphate acyltransferase esterifies an acyl-group to the sn-1 position of sn-glycerol 3-phosphate to form 1-acyl-sn-glycerol 3-phosphate (lysophosphatidic acid or LPA). Third, the enzyme 1-acyl-sn-glycerol-3-phosphate acyltransferase converts LPA into phosphatidic acid (PA or 1,2-diacyl-sn-glycerol 3-phosphate) by esterifying an acyl-group to the sn-2 position of the glycerol backbone. PA is then transferred to the inner mitochondrial membrane to continue cardiolipin synthesis. Fourth, magnesium-dependent phosphatidate cytidylyltransferase catalyzes the conversion of PA into CDP-diacylglycerol. Fifth, CDP-diacylglycerol--glycerol-3-phosphate 3-phosphatidyltransferase synthesizes phosphatidylglycerophosphate (PGP). Sixth, phosphatidylglycerophosphatase and protein-tyrosine phosphatase dephosphorylates PGP to form phosphatidylglycerol (PG). Last, cardiolipin synthase catalyzes the synthesis of cardiolipin by transferring a phosphatidyl group from a second CDP-diacylglycerol to PG. It requires a divalent metal cation cofactor.

## References
PMID 16678169, PMID 21173190, PMID 22409430, PMID 16460752, PMID 24549054, PMID 7772607, PMID 14702039, PMID 17974005